One subsystem of AGORA2 Streptococcus mutans TCI 169, a genome-scale metabolic model of Streptococcus mutans TCI 169, version 2.01: 9 reactions and 14 genes.

reaction | equation | compartment | EC | gene rule | PMID
D-Arabinonate hydro-lyase | D-Arabinonate <=> 2-Dehydro-3-deoxy-D-xylonate + H2O | cytosol | - | WP_019805628.1 or WP_002310453.1 | -
L-arabinitol:NADP oxidoreductase | L-arabinitol + NADP+ <=> L-arabinose + H+ + NADPH | cytosol | 1.1.1.21 | K91_RS0103760 | -
L-arabinose isomerase | L-arabinose <=> L-Ribulose | cytosol | 5.3.1.4 | WP_002262655.1 or K91_RS0108265 | -
D ribose aldose ketose isomerase | D-ribose <=> D-ribulose | cytosol | - | K91_RS0102410 | -
GDP-L-galactose phosphorylase | phosphate + GDP-L-galactose <=> D-galactopyranose 1-phosphate + GDP + H+ | cytosol | - | WP_002290333.1 | -
ATP:D-galacturonate 1-phosphotransferase | ATP + D-Galacturonate <=> ADP + D-Galacturonate 1-phosphate | cytosol | - | WP_002262709.1 | -
L-ribulose-5-phosphate 3-epimerase | L-Ribulose 5-phosphate <=> L-Xylulose 5-phosphate | cytosol | 5.1.3.22, 5.-.-.- | I6L88_RS00900 or K91_RS0107950 | -
L-ribulose-phosphate 4-epimerase | L-Ribulose 5-phosphate <=> D-xylulose 5-phosphate(2-) | cytosol | 5.1.3.4 | K91_RS0101195 or WP_002262722.1 | -
xylose isomerase | aldehydo-D-xylose <=> D-xylulose | cytosol | 5.3.1.5 | I6L88_RS07480 or K91_RS0101340 | -

Genes: WP_019805628.1, WP_002310453.1, K91_RS0103760, WP_002262655.1, K91_RS0108265, K91_RS0102410, WP_002290333.1, WP_002262709.1, I6L88_RS00900, K91_RS0107950, K91_RS0101195, WP_002262722.1, I6L88_RS07480, K91_RS0101340

Subsystem: Pentose and glucuronate interconversions